Starch and sucrose metabolism in Lactobacillus sp. UMNPBX17
Subsystem of Lactobacillus sp. UMNPBX17 (Tjmoutinho/Lactobacillus), a genome-scale metabolic model of Lactobacillus sp. UMNPBX17. It holds 11 reactions and 12 genes.
The model file names no subsystems; reactions are grouped by the subsystem or pathway that their identifiers have in BiGG, VMH, KEGG or MetaCyc, so a group may be only a fragment of its pathway.

1. alpha,alpha-Trehalose:orthophosphate beta-D-glucosyltransferase, EC 2.4.1.64
   Phosphate + TRHL <=> D-Glucose + beta-D-Glucose 1-phosphate  (cytosol)
   Genes: 2042030_._3_._peg_._1061

2. Maltose:phosphate 1-beta-D-glucosyltransferase, EC 2.4.1.8
   Phosphate + Maltose <=> D-Glucose + beta-D-Glucose 1-phosphate  (cytosol)
   Genes: 2042030_._3_._peg_._1061

3. alpha,alpha-Trehalose-6-phosphate phosphoglucohydrolase, EC 3.2.1.122, 3.2.1.93
   H2O + Trehalose 6-phosphate <=> D-Glucose + D-glucose-6-phosphate  (cytosol)
   Genes: 2042030_._3_._peg_._1132

4. Maltodextrin glucosidase (maltotriose), EC 2.4.1.8, 3.2.1.20
   H2O + Amylotriose <=> D-Glucose + Maltose  (cytosol)
   Genes: 2042030_._3_._peg_._1063

5. maltose glucohydrolase, EC 3.2.1.20
   H2O + Maltose => 2 D-Glucose  (cytosol)
   Genes: 2042030_._3_._peg_._1063 or 2042030_._3_._peg_._52

6. beta-D-Glucose 1-phosphate 1,6-phosphomutase, EC 5.4.2.6
   beta-D-Glucose 1-phosphate <=> beta-D-Glucose 6-phosphate  (cytosol)
   Genes: 2042030_._3_._peg_._1060 or 2042030_._3_._peg_._1060

7. cellobiose glucohydrolase, EC 3.2.1.21
   H2O + CELB => 2 beta-D-Glucose  (cytosol)
   Genes: 2042030_._3_._peg_._1701

8. Maltose-6'-phosphate 6-phosphoglucohydrolase, EC 3.2.1.122
   H2O + maltose-6-phosphate => D-Glucose + D-glucose-6-phosphate  (cytosol)
   Genes: 2042030_._3_._peg_._1843

9. cellobiose glucohydrolase, EC 3.2.1.21, 3.2.1.74
   H2O + CELB => 2 D-Glucose  (cytosol)
   Genes: 2042030_._3_._peg_._1701

10. sucrose:phosphate alpha-D-glucosyltransferase, EC 2.4.1.7
   Phosphate + Sucrose <=> D-Fructose + Glucose-1-phosphate  (cytosol)
   Genes: 2042030_._3_._peg_._1080 or 2042030_._3_._peg_._1375 or 2042030_._3_._peg_._1637 or 2042030_._3_._peg_._1638

11. 3-phospho-D-glyceroyl-phosphate:alpha-D-glucose-1-phosphate 6-phosphotransferase, EC 2.7.1.106
   H+ + Glucose-1-phosphate + 1,3-Bisphospho-D-glycerate <=> 3-Phosphoglycerate + alpha-D-glucose-1,6-biphosphate  (cytosol)
   Genes: 2042030_._3_._peg_._1237

Genes: 2042030_._3_._peg_._1063, 2042030_._3_._peg_._52, 2042030_._3_._peg_._1061, 2042030_._3_._peg_._1701, 2042030_._3_._peg_._1237, 2042030_._3_._peg_._1060, 2042030_._3_._peg_._1132, 2042030_._3_._peg_._1843, 2042030_._3_._peg_._1080, 2042030_._3_._peg_._1375, 2042030_._3_._peg_._1637, 2042030_._3_._peg_._1638